Rectum.out.p_ctg.gfa.seq.fa.len.circular.fa.121 (ParkinsonLab/ChickenGIT_modeling), a genome-scale metabolic model of an organism or community that the file does not name: subsystems with one or two reactions (part 1 of 2)

PWY2B4Q-9
1. ATP phosphohydrolase (protein-secreting), EC 7.6.2.2, 3.6.3.44
   H2O + ATP → Phosphate + H+ + ADP  (cytosol)
   Genes: Rectum_out_p_ctg_gfa_seq_fa_len_circular_391501_392244 or Rectum_out_p_ctg_gfa_seq_fa_len_circular_93950_95695

arsenate detoxification III (mycothiol)
1. ATP phosphohydrolase (protein-secreting), EC 7.6.2.2, 3.6.3.44
   H2O + ATP → Phosphate + H+ + ADP  (cytosol)
   Genes: Rectum_out_p_ctg_gfa_seq_fa_len_circular_391501_392244 or Rectum_out_p_ctg_gfa_seq_fa_len_circular_93950_95695
2. ATP phosphohydrolase (ferric-ion-transporting), EC 3.6.3.30, 7.2.2.e
   H2O [cytosol] + ATP [cytosol] + fe3 [extracellular space] → Phosphate [cytosol] + H+ [cytosol] + ADP [cytosol] + fe3 [cytosol]
   Genes: Rectum_out_p_ctg_gfa_seq_fa_len_circular_445053_446498 or Rectum_out_p_ctg_gfa_seq_fa_len_circular_552791_550377 or Rectum_out_p_ctg_gfa_seq_fa_len_circular_835056_833260

pyrimidine deoxyribonucleotides de novo biosynthesis III
1. ATP phosphohydrolase (protein-secreting), EC 7.6.2.2, 3.6.3.44
   H2O + ATP → Phosphate + H+ + ADP  (cytosol)
   Genes: Rectum_out_p_ctg_gfa_seq_fa_len_circular_391501_392244 or Rectum_out_p_ctg_gfa_seq_fa_len_circular_93950_95695

oleandomycin activation/inactivation
1. ATP phosphohydrolase (protein-secreting), EC 7.6.2.2, 3.6.3.44
   H2O + ATP → Phosphate + H+ + ADP  (cytosol)
   Genes: Rectum_out_p_ctg_gfa_seq_fa_len_circular_391501_392244 or Rectum_out_p_ctg_gfa_seq_fa_len_circular_93950_95695
2. xenobiotic-transporting ATPase, EC 7.6.2.2, 3.6.3.44
   H2O [cytosol] + ATP [cytosol] + Puromycin [cytosol] → Phosphate [cytosol] + H+ [cytosol] + ADP [cytosol] + Puromycin [extracellular space]
   Genes: Rectum_out_p_ctg_gfa_seq_fa_len_circular_93950_95695

ATP biosynthesis
1. ATP phosphohydrolase (protein-secreting), EC 7.6.2.2, 3.6.3.44
   H2O + ATP → Phosphate + H+ + ADP  (cytosol)
   Genes: Rectum_out_p_ctg_gfa_seq_fa_len_circular_391501_392244 or Rectum_out_p_ctg_gfa_seq_fa_len_circular_93950_95695

arsenate detoxification II
1. ATP phosphohydrolase (protein-secreting), EC 7.6.2.2, 3.6.3.44
   H2O + ATP → Phosphate + H+ + ADP  (cytosol)
   Genes: Rectum_out_p_ctg_gfa_seq_fa_len_circular_391501_392244 or Rectum_out_p_ctg_gfa_seq_fa_len_circular_93950_95695
2. ATP phosphohydrolase (ferric-ion-transporting), EC 3.6.3.30, 7.2.2.e
   H2O [cytosol] + ATP [cytosol] + fe3 [extracellular space] → Phosphate [cytosol] + H+ [cytosol] + ADP [cytosol] + fe3 [cytosol]
   Genes: Rectum_out_p_ctg_gfa_seq_fa_len_circular_445053_446498 or Rectum_out_p_ctg_gfa_seq_fa_len_circular_552791_550377 or Rectum_out_p_ctg_gfa_seq_fa_len_circular_835056_833260

molybdenum cofactor biosynthesis
1. ATP phosphohydrolase (protein-secreting), EC 7.6.2.2, 3.6.3.44
   H2O + ATP → Phosphate + H+ + ADP  (cytosol)
   Genes: Rectum_out_p_ctg_gfa_seq_fa_len_circular_391501_392244 or Rectum_out_p_ctg_gfa_seq_fa_len_circular_93950_95695
2. ABC-type manganese permease complex, EC 3.6.3.35, 3.A.1.15.-, 7.2.2.c
   H2O [cytosol] + ATP [cytosol] + Mn2+ [extracellular space] → Phosphate [cytosol] + H+ [cytosol] + ADP [cytosol] + Mn2+ [cytosol]
   Genes: Rectum_out_p_ctg_gfa_seq_fa_len_circular_138129_140852

roxarsone degradation I
1. ATP phosphohydrolase (protein-secreting), EC 7.6.2.2, 3.6.3.44
   H2O + ATP → Phosphate + H+ + ADP  (cytosol)
   Genes: Rectum_out_p_ctg_gfa_seq_fa_len_circular_391501_392244 or Rectum_out_p_ctg_gfa_seq_fa_len_circular_93950_95695
2. ATP phosphohydrolase (ferric-ion-transporting), EC 3.6.3.30, 7.2.2.e
   H2O [cytosol] + ATP [cytosol] + fe3 [extracellular space] → Phosphate [cytosol] + H+ [cytosol] + ADP [cytosol] + fe3 [cytosol]
   Genes: Rectum_out_p_ctg_gfa_seq_fa_len_circular_445053_446498 or Rectum_out_p_ctg_gfa_seq_fa_len_circular_552791_550377 or Rectum_out_p_ctg_gfa_seq_fa_len_circular_835056_833260

PWY-8421
1. ATP phosphohydrolase (protein-secreting), EC 7.6.2.2, 3.6.3.44
   H2O + ATP → Phosphate + H+ + ADP  (cytosol)
   Genes: Rectum_out_p_ctg_gfa_seq_fa_len_circular_391501_392244 or Rectum_out_p_ctg_gfa_seq_fa_len_circular_93950_95695

PWY-8422
1. ATP phosphohydrolase (protein-secreting), EC 7.6.2.2, 3.6.3.44
   H2O + ATP → Phosphate + H+ + ADP  (cytosol)
   Genes: Rectum_out_p_ctg_gfa_seq_fa_len_circular_391501_392244 or Rectum_out_p_ctg_gfa_seq_fa_len_circular_93950_95695

PWY-8423
1. ATP phosphohydrolase (protein-secreting), EC 7.6.2.2, 3.6.3.44
   H2O + ATP → Phosphate + H+ + ADP  (cytosol)
   Genes: Rectum_out_p_ctg_gfa_seq_fa_len_circular_391501_392244 or Rectum_out_p_ctg_gfa_seq_fa_len_circular_93950_95695

PI-ABC-TRANS
1. ATP phosphohydrolase (protein-secreting), EC 7.6.2.2, 3.6.3.44
   H2O + ATP → Phosphate + H+ + ADP  (cytosol)
   Genes: Rectum_out_p_ctg_gfa_seq_fa_len_circular_391501_392244 or Rectum_out_p_ctg_gfa_seq_fa_len_circular_93950_95695
2. phosphate-transporting ATPase, EC 3.6.3.27, 3.A.1.7.-, 7.3.2.1
   H2O [cytosol] + ATP [cytosol] + Phosphate [extracellular space] → 2 Phosphate [cytosol] + H+ [cytosol] + ADP [cytosol]
   Genes: Rectum_out_p_ctg_gfa_seq_fa_len_circular_1036739_1035744

NA-F0F1ATPSYN
1. ATP phosphohydrolase (protein-secreting), EC 7.6.2.2, 3.6.3.44
   H2O + ATP → Phosphate + H+ + ADP  (cytosol)
   Genes: Rectum_out_p_ctg_gfa_seq_fa_len_circular_391501_392244 or Rectum_out_p_ctg_gfa_seq_fa_len_circular_93950_95695

urea cycle
1. Carbon-dioxide:ammonia ligase (ADP-forming,carbamate-phosphorylating), EC 6.3.4.16, 2.7.2.5
   H2O + 2 ATP + CO2 + NH3 → Phosphate + 3 H+ + 2 ADP + Carbamoylphosphate  (cytosol)
   Genes: Rectum_out_p_ctg_gfa_seq_fa_len_circular_715629_712453

guadinomine B biosynthesis
1. Carbon-dioxide:ammonia ligase (ADP-forming,carbamate-phosphorylating), EC 6.3.4.16, 2.7.2.5
   H2O + 2 ATP + CO2 + NH3 → Phosphate + 3 H+ + 2 ADP + Carbamoylphosphate  (cytosol)
   Genes: Rectum_out_p_ctg_gfa_seq_fa_len_circular_715629_712453

L-methionine degradation I (to L-homocysteine)
1. ATP:L-methionine S-adenosyltransferase, EC 2.5.1.6, 2.4.2.13
   H2O + ATP + L-Methionine → PPi + Phosphate + H+ + S-Adenosyl-L-methionine  (cytosol)
   Genes: Rectum_out_p_ctg_gfa_seq_fa_len_circular_375507_376598
2. ATP:L-selenomethione S-adenosyltransferase, EC 2.5.1.6, 2.4.2.13
   H2O + ATP + Selenomethionine → PPi + Phosphate + H+ + Se-Adenosylselenomethionine  (cytosol)
   Genes: Rectum_out_p_ctg_gfa_seq_fa_len_circular_375507_376598

S-adenosyl-L-methionine cycle II
1. ATP:L-methionine S-adenosyltransferase, EC 2.5.1.6, 2.4.2.13
   H2O + ATP + L-Methionine → PPi + Phosphate + H+ + S-Adenosyl-L-methionine  (cytosol)
   Genes: Rectum_out_p_ctg_gfa_seq_fa_len_circular_375507_376598
2. ATP:L-selenomethione S-adenosyltransferase, EC 2.5.1.6, 2.4.2.13
   H2O + ATP + Selenomethionine → PPi + Phosphate + H+ + Se-Adenosylselenomethionine  (cytosol)
   Genes: Rectum_out_p_ctg_gfa_seq_fa_len_circular_375507_376598

S-adenosyl-L-methionine salvage I
1. ATP:L-methionine S-adenosyltransferase, EC 2.5.1.6, 2.4.2.13
   H2O + ATP + L-Methionine → PPi + Phosphate + H+ + S-Adenosyl-L-methionine  (cytosol)
   Genes: Rectum_out_p_ctg_gfa_seq_fa_len_circular_375507_376598
2. ATP:L-selenomethione S-adenosyltransferase, EC 2.5.1.6, 2.4.2.13
   H2O + ATP + Selenomethionine → PPi + Phosphate + H+ + Se-Adenosylselenomethionine  (cytosol)
   Genes: Rectum_out_p_ctg_gfa_seq_fa_len_circular_375507_376598

S-adenosyl-L-methionine biosynthesis
1. ATP:L-methionine S-adenosyltransferase, EC 2.5.1.6, 2.4.2.13
   H2O + ATP + L-Methionine → PPi + Phosphate + H+ + S-Adenosyl-L-methionine  (cytosol)
   Genes: Rectum_out_p_ctg_gfa_seq_fa_len_circular_375507_376598
2. ATP:L-selenomethione S-adenosyltransferase, EC 2.5.1.6, 2.4.2.13
   H2O + ATP + Selenomethionine → PPi + Phosphate + H+ + Se-Adenosylselenomethionine  (cytosol)
   Genes: Rectum_out_p_ctg_gfa_seq_fa_len_circular_375507_376598

PWY-6151-GS
1. ATP:L-methionine S-adenosyltransferase, EC 2.5.1.6, 2.4.2.13
   H2O + ATP + L-Methionine → PPi + Phosphate + H+ + S-Adenosyl-L-methionine  (cytosol)
   Genes: Rectum_out_p_ctg_gfa_seq_fa_len_circular_375507_376598
2. ATP:L-selenomethione S-adenosyltransferase, EC 2.5.1.6, 2.4.2.13
   H2O + ATP + Selenomethionine → PPi + Phosphate + H+ + Se-Adenosylselenomethionine  (cytosol)
   Genes: Rectum_out_p_ctg_gfa_seq_fa_len_circular_375507_376598

L-lactaldehyde degradation (aerobic)
1. Pyruvaldehyde:NAD+ oxidoreductase, EC 1.2.1.22
   H2O + NAD + 2-Oxopropanal → 2 H+ + Pyruvate + NADH  (cytosol)
   Genes: Rectum_out_p_ctg_gfa_seq_fa_len_circular_601475_600048
2. (S)-lactaldehyde:NAD+ oxidoreductase, EC 1.2.1.21
   H2O + NAD + L-Lactaldehyde → 2 H+ + NADH + L-Lactate  (cytosol)
   Genes: Rectum_out_p_ctg_gfa_seq_fa_len_circular_601475_600048

lactate biosynthesis (archaea)
1. Pyruvaldehyde:NAD+ oxidoreductase, EC 1.2.1.22
   H2O + NAD + 2-Oxopropanal → 2 H+ + Pyruvate + NADH  (cytosol)
   Genes: Rectum_out_p_ctg_gfa_seq_fa_len_circular_601475_600048
2. (S)-lactaldehyde:NAD+ oxidoreductase, EC 1.2.1.21
   H2O + NAD + L-Lactaldehyde → 2 H+ + NADH + L-Lactate  (cytosol)
   Genes: Rectum_out_p_ctg_gfa_seq_fa_len_circular_601475_600048

methylglyoxal degradation VII
1. Pyruvaldehyde:NAD+ oxidoreductase, EC 1.2.1.22
   H2O + NAD + 2-Oxopropanal → 2 H+ + Pyruvate + NADH  (cytosol)
   Genes: Rectum_out_p_ctg_gfa_seq_fa_len_circular_601475_600048

L-rhamnose degradation II
1. Pyruvaldehyde:NAD+ oxidoreductase, EC 1.2.1.22
   H2O + NAD + 2-Oxopropanal → 2 H+ + Pyruvate + NADH  (cytosol)
   Genes: Rectum_out_p_ctg_gfa_seq_fa_len_circular_601475_600048
2. (S)-lactaldehyde:NAD+ oxidoreductase, EC 1.2.1.21
   H2O + NAD + L-Lactaldehyde → 2 H+ + NADH + L-Lactate  (cytosol)
   Genes: Rectum_out_p_ctg_gfa_seq_fa_len_circular_601475_600048

reductive monocarboxylic acid cycle
1. Acetyl-CoA:formate C-acetyltransferase, EC 2.3.1.54
   Pyruvate + CoA → Acetyl-CoA + Formate  (cytosol)
   Genes: Rectum_out_p_ctg_gfa_seq_fa_len_circular_1645602_1643377
2. propanoyl-CoA:formate C-propanoyltransferase, EC 2.3.1.54
   CoA + 2-Oxobutyrate → Formate + Propionyl-CoA  (cytosol)
   Genes: Rectum_out_p_ctg_gfa_seq_fa_len_circular_1645602_1643377

2-aminoethylphosphonate degradation I
1. acetaldehyde:NAD+ oxidoreductase (CoA-acetylating), EC 1.2.1.10
   NAD + CoA + Acetaldehyde ⇌ H+ + NADH + Acetyl-CoA  (cytosol)
   Genes: Rectum_out_p_ctg_gfa_seq_fa_len_circular_1647818_1650379
2. butanal:NAD+ oxidoreductase (CoA-acylating), EC 1.2.1.57
   NAD + CoA + Butanal ⇌ H+ + NADH + Butyryl-CoA  (cytosol)
   Genes: Rectum_out_p_ctg_gfa_seq_fa_len_circular_1647788_1650367

2-hydroxypenta-2,4-dienoate degradation
1. acetaldehyde:NAD+ oxidoreductase (CoA-acetylating), EC 1.2.1.10
   NAD + CoA + Acetaldehyde ⇌ H+ + NADH + Acetyl-CoA  (cytosol)
   Genes: Rectum_out_p_ctg_gfa_seq_fa_len_circular_1647818_1650379
2. butanal:NAD+ oxidoreductase (CoA-acylating), EC 1.2.1.57
   NAD + CoA + Butanal ⇌ H+ + NADH + Butyryl-CoA  (cytosol)
   Genes: Rectum_out_p_ctg_gfa_seq_fa_len_circular_1647788_1650367

L-threonine degradation IV
1. acetaldehyde:NAD+ oxidoreductase (CoA-acetylating), EC 1.2.1.10
   NAD + CoA + Acetaldehyde ⇌ H+ + NADH + Acetyl-CoA  (cytosol)
   Genes: Rectum_out_p_ctg_gfa_seq_fa_len_circular_1647818_1650379
2. butanal:NAD+ oxidoreductase (CoA-acylating), EC 1.2.1.57
   NAD + CoA + Butanal ⇌ H+ + NADH + Butyryl-CoA  (cytosol)
   Genes: Rectum_out_p_ctg_gfa_seq_fa_len_circular_1647788_1650367

triethylamine degradation
1. acetaldehyde:NAD+ oxidoreductase (CoA-acetylating), EC 1.2.1.10
   NAD + CoA + Acetaldehyde ⇌ H+ + NADH + Acetyl-CoA  (cytosol)
   Genes: Rectum_out_p_ctg_gfa_seq_fa_len_circular_1647818_1650379
2. butanal:NAD+ oxidoreductase (CoA-acylating), EC 1.2.1.57
   NAD + CoA + Butanal ⇌ H+ + NADH + Butyryl-CoA  (cytosol)
   Genes: Rectum_out_p_ctg_gfa_seq_fa_len_circular_1647788_1650367

2-deoxy-D-ribose degradation I
1. acetaldehyde:NAD+ oxidoreductase (CoA-acetylating), EC 1.2.1.10
   NAD + CoA + Acetaldehyde ⇌ H+ + NADH + Acetyl-CoA  (cytosol)
   Genes: Rectum_out_p_ctg_gfa_seq_fa_len_circular_1647818_1650379
2. butanal:NAD+ oxidoreductase (CoA-acylating), EC 1.2.1.57
   NAD + CoA + Butanal ⇌ H+ + NADH + Butyryl-CoA  (cytosol)
   Genes: Rectum_out_p_ctg_gfa_seq_fa_len_circular_1647788_1650367

sulfoacetaldehyde degradation IV
1. acetaldehyde:NAD+ oxidoreductase (CoA-acetylating), EC 1.2.1.10
   NAD + CoA + Acetaldehyde ⇌ H+ + NADH + Acetyl-CoA  (cytosol)
   Genes: Rectum_out_p_ctg_gfa_seq_fa_len_circular_1647818_1650379
2. butanal:NAD+ oxidoreductase (CoA-acylating), EC 1.2.1.57
   NAD + CoA + Butanal ⇌ H+ + NADH + Butyryl-CoA  (cytosol)
   Genes: Rectum_out_p_ctg_gfa_seq_fa_len_circular_1647788_1650367

L-lysine fermentation to acetate and butanoate
1. acetyl-CoA:phosphate acetyltransferase, EC 2.3.1.8
   Phosphate + Acetyl-CoA ⇌ CoA + Acetylphosphate  (cytosol)
   Genes: Rectum_out_p_ctg_gfa_seq_fa_len_circular_377806_378795
2. ATP:acetate phosphotransferase, EC 2.7.2.1
   ATP + Acetate ⇌ ADP + Acetylphosphate  (cytosol)
   Genes: Rectum_out_p_ctg_gfa_seq_fa_len_circular_378828_380015 or Rectum_out_p_ctg_gfa_seq_fa_len_circular_380256_381434

gallate degradation III (anaerobic)
1. acetyl-CoA:phosphate acetyltransferase, EC 2.3.1.8
   Phosphate + Acetyl-CoA ⇌ CoA + Acetylphosphate  (cytosol)
   Genes: Rectum_out_p_ctg_gfa_seq_fa_len_circular_377806_378795
2. ATP:acetate phosphotransferase, EC 2.7.2.1
   ATP + Acetate ⇌ ADP + Acetylphosphate  (cytosol)
   Genes: Rectum_out_p_ctg_gfa_seq_fa_len_circular_378828_380015 or Rectum_out_p_ctg_gfa_seq_fa_len_circular_380256_381434

acetate and ATP formation from acetyl-CoA I
1. acetyl-CoA:phosphate acetyltransferase, EC 2.3.1.8
   Phosphate + Acetyl-CoA ⇌ CoA + Acetylphosphate  (cytosol)
   Genes: Rectum_out_p_ctg_gfa_seq_fa_len_circular_377806_378795
2. ATP:acetate phosphotransferase, EC 2.7.2.1
   ATP + Acetate ⇌ ADP + Acetylphosphate  (cytosol)
   Genes: Rectum_out_p_ctg_gfa_seq_fa_len_circular_378828_380015 or Rectum_out_p_ctg_gfa_seq_fa_len_circular_380256_381434

sulfoacetaldehyde degradation I
1. acetyl-CoA:phosphate acetyltransferase, EC 2.3.1.8
   Phosphate + Acetyl-CoA ⇌ CoA + Acetylphosphate  (cytosol)
   Genes: Rectum_out_p_ctg_gfa_seq_fa_len_circular_377806_378795

pyruvate fermentation to acetate II
1. acetyl-CoA:phosphate acetyltransferase, EC 2.3.1.8
   Phosphate + Acetyl-CoA ⇌ CoA + Acetylphosphate  (cytosol)
   Genes: Rectum_out_p_ctg_gfa_seq_fa_len_circular_377806_378795
2. ATP:acetate phosphotransferase, EC 2.7.2.1
   ATP + Acetate ⇌ ADP + Acetylphosphate  (cytosol)
   Genes: Rectum_out_p_ctg_gfa_seq_fa_len_circular_378828_380015 or Rectum_out_p_ctg_gfa_seq_fa_len_circular_380256_381434

sulfolactate degradation II
1. acetyl-CoA:phosphate acetyltransferase, EC 2.3.1.8
   Phosphate + Acetyl-CoA ⇌ CoA + Acetylphosphate  (cytosol)
   Genes: Rectum_out_p_ctg_gfa_seq_fa_len_circular_377806_378795

lactate fermentation to acetate, CO2 and hydrogen (Desulfovibrionales)
1. acetyl-CoA:phosphate acetyltransferase, EC 2.3.1.8
   Phosphate + Acetyl-CoA ⇌ CoA + Acetylphosphate  (cytosol)
   Genes: Rectum_out_p_ctg_gfa_seq_fa_len_circular_377806_378795
2. ATP:acetate phosphotransferase, EC 2.7.2.1
   ATP + Acetate ⇌ ADP + Acetylphosphate  (cytosol)
   Genes: Rectum_out_p_ctg_gfa_seq_fa_len_circular_378828_380015 or Rectum_out_p_ctg_gfa_seq_fa_len_circular_380256_381434

ammonia assimilation cycle III
1. L-Glutamine amidohydrolase, EC 3.5.1.38, 3.5.1.2
   H2O + L-Glutamine → NH3 + L-Glutamate  (cytosol)
2. D-Glutamine amidohydrolase, EC 3.5.1.38, 3.5.1.2
   H2O + D-Glutamine → NH3 + D-Glutamate  (cytosol)

L-glutamine degradation I
1. L-Glutamine amidohydrolase, EC 3.5.1.38, 3.5.1.2
   H2O + L-Glutamine → NH3 + L-Glutamate  (cytosol)
2. D-Glutamine amidohydrolase, EC 3.5.1.38, 3.5.1.2
   H2O + D-Glutamine → NH3 + D-Glutamate  (cytosol)

L-glutamate biosynthesis I
1. L-Glutamine amidohydrolase, EC 3.5.1.38, 3.5.1.2
   H2O + L-Glutamine → NH3 + L-Glutamate  (cytosol)
2. D-Glutamine amidohydrolase, EC 3.5.1.38, 3.5.1.2
   H2O + D-Glutamine → NH3 + D-Glutamate  (cytosol)

trans-4-hydroxy-L-proline degradation II
1. 2,5-dioxopentanoate:NADP+ 5-oxidoreductase, EC 1.2.1.26
   H2O + NADP + 2,5-Dioxopentanoate ⇌ 2 H+ + NADPH + 2-Oxoglutarate  (cytosol)
   Genes: Rectum_out_p_ctg_gfa_seq_fa_len_circular_601505_600060

L-arabinose degradation III
1. 2,5-dioxopentanoate:NADP+ 5-oxidoreductase, EC 1.2.1.26
   H2O + NADP + 2,5-Dioxopentanoate ⇌ 2 H+ + NADPH + 2-Oxoglutarate  (cytosol)
   Genes: Rectum_out_p_ctg_gfa_seq_fa_len_circular_601505_600060

D-galacturonate degradation II
1. 2,5-dioxopentanoate:NADP+ 5-oxidoreductase, EC 1.2.1.26
   H2O + NADP + 2,5-Dioxopentanoate ⇌ 2 H+ + NADPH + 2-Oxoglutarate  (cytosol)
   Genes: Rectum_out_p_ctg_gfa_seq_fa_len_circular_601505_600060

D-galactarate degradation II
1. 2,5-dioxopentanoate:NADP+ 5-oxidoreductase, EC 1.2.1.26
   H2O + NADP + 2,5-Dioxopentanoate ⇌ 2 H+ + NADPH + 2-Oxoglutarate  (cytosol)
   Genes: Rectum_out_p_ctg_gfa_seq_fa_len_circular_601505_600060

D-glucarate degradation II
1. 2,5-dioxopentanoate:NADP+ 5-oxidoreductase, EC 1.2.1.26
   H2O + NADP + 2,5-Dioxopentanoate ⇌ 2 H+ + NADPH + 2-Oxoglutarate  (cytosol)
   Genes: Rectum_out_p_ctg_gfa_seq_fa_len_circular_601505_600060

D-glucuronate degradation II
1. 2,5-dioxopentanoate:NADP+ 5-oxidoreductase, EC 1.2.1.26
   H2O + NADP + 2,5-Dioxopentanoate ⇌ 2 H+ + NADPH + 2-Oxoglutarate  (cytosol)
   Genes: Rectum_out_p_ctg_gfa_seq_fa_len_circular_601505_600060

L-lyxonate degradation
1. 2,5-dioxopentanoate:NADP+ 5-oxidoreductase, EC 1.2.1.26
   H2O + NADP + 2,5-Dioxopentanoate ⇌ 2 H+ + NADPH + 2-Oxoglutarate  (cytosol)
   Genes: Rectum_out_p_ctg_gfa_seq_fa_len_circular_601505_600060

D-xylose degradation V
1. 2,5-dioxopentanoate:NADP+ 5-oxidoreductase, EC 1.2.1.26
   H2O + NADP + 2,5-Dioxopentanoate ⇌ 2 H+ + NADPH + 2-Oxoglutarate  (cytosol)
   Genes: Rectum_out_p_ctg_gfa_seq_fa_len_circular_601505_600060

oxalate degradation IV
1. oxalate:oxygen oxidoreductase, EC 1.2.3.4
   2 H+ + O2 + Oxalate → 2 CO2 + H2O2  (cytosol)
   Genes: Rectum_out_p_ctg_gfa_seq_fa_len_circular_10662_12518

UDP-alpha-D-glucuronate biosynthesis (from UDP-glucose)
1. UDP-glucose:NAD+ 6-oxidoreductase, EC 1.1.1.22
   H2O + 2 NAD + UDP-glucose ⇌ 3 H+ + 2 NADH + UDPglucuronate  (cytosol)
   Genes: Rectum_out_p_ctg_gfa_seq_fa_len_circular_1779933_1781237 or Rectum_out_p_ctg_gfa_seq_fa_len_circular_763725_762436

teichuronic acid biosynthesis (B. subtilis 168)
1. UDP-glucose:NAD+ 6-oxidoreductase, EC 1.1.1.22
   H2O + 2 NAD + UDP-glucose ⇌ 3 H+ + 2 NADH + UDPglucuronate  (cytosol)
   Genes: Rectum_out_p_ctg_gfa_seq_fa_len_circular_1779933_1781237 or Rectum_out_p_ctg_gfa_seq_fa_len_circular_763725_762436
2. UDP-N-acetyl-D-glucosamine 4-epimerase, EC 5.1.3.7
   UDP-N-acetylglucosamine ⇌ UDP-N-acetyl-D-galactosamine  (cytosol)
   Genes: Rectum_out_p_ctg_gfa_seq_fa_len_circular_197559_198557

purine nucleobases degradation I (anaerobic)
1. ATP:acetate phosphotransferase, EC 2.7.2.1
   ATP + Acetate ⇌ ADP + Acetylphosphate  (cytosol)
   Genes: Rectum_out_p_ctg_gfa_seq_fa_len_circular_378828_380015 or Rectum_out_p_ctg_gfa_seq_fa_len_circular_380256_381434
2. 5,10-Methenyltetrahydrofolate 5-hydrolase(decyclizing), EC 3.5.4.9
   H2O + 5-10-Methenyltetrahydrofolate ⇌ H+ + 10-Formyltetrahydrofolate  (cytosol)
   Genes: Rectum_out_p_ctg_gfa_seq_fa_len_circular_810102_809278

glycine degradation (Stickland reaction)
1. ATP:acetate phosphotransferase, EC 2.7.2.1
   ATP + Acetate ⇌ ADP + Acetylphosphate  (cytosol)
   Genes: Rectum_out_p_ctg_gfa_seq_fa_len_circular_378828_380015 or Rectum_out_p_ctg_gfa_seq_fa_len_circular_380256_381434

glycine biosynthesis III
1. L-Alanine:glyoxylate aminotransferase, EC 2.6.1.44
   L-Alanine + Glyoxalate → Pyruvate + Glycine  (cytosol)
   Genes: Rectum_out_p_ctg_gfa_seq_fa_len_circular_1666126_1667250

UDP-N-acetyl-D-galactosamine biosynthesis I
1. UDP-N-acetyl-D-glucosamine 4-epimerase, EC 5.1.3.7
   UDP-N-acetylglucosamine ⇌ UDP-N-acetyl-D-galactosamine  (cytosol)
   Genes: Rectum_out_p_ctg_gfa_seq_fa_len_circular_197559_198557

L-homoserine biosynthesis
1. ATP:L-aspartate 4-phosphotransferase, EC 2.7.2.4
   ATP + L-Aspartate ⇌ ADP + 4-Phospho-L-aspartate  (cytosol)
2. L-Aspartate-4-semialdehyde:NADP+ oxidoreductase (phosphorylating), EC 1.2.1.11
   Phosphate + NADP + L-Aspartate4-semialdehyde ⇌ H+ + NADPH + 4-Phospho-L-aspartate  (cytosol)
   Genes: Rectum_out_p_ctg_gfa_seq_fa_len_circular_754590_755555

ectoine biosynthesis
1. ATP:L-aspartate 4-phosphotransferase, EC 2.7.2.4
   ATP + L-Aspartate ⇌ ADP + 4-Phospho-L-aspartate  (cytosol)
2. L-Aspartate-4-semialdehyde:NADP+ oxidoreductase (phosphorylating), EC 1.2.1.11
   Phosphate + NADP + L-Aspartate4-semialdehyde ⇌ H+ + NADPH + 4-Phospho-L-aspartate  (cytosol)
   Genes: Rectum_out_p_ctg_gfa_seq_fa_len_circular_754590_755555

spermidine biosynthesis II
1. ATP:L-aspartate 4-phosphotransferase, EC 2.7.2.4
   ATP + L-Aspartate ⇌ ADP + 4-Phospho-L-aspartate  (cytosol)
2. L-Aspartate-4-semialdehyde:NADP+ oxidoreductase (phosphorylating), EC 1.2.1.11
   Phosphate + NADP + L-Aspartate4-semialdehyde ⇌ H+ + NADPH + 4-Phospho-L-aspartate  (cytosol)
   Genes: Rectum_out_p_ctg_gfa_seq_fa_len_circular_754590_755555

norspermidine biosynthesis
1. ATP:L-aspartate 4-phosphotransferase, EC 2.7.2.4
   ATP + L-Aspartate ⇌ ADP + 4-Phospho-L-aspartate  (cytosol)
2. L-Aspartate-4-semialdehyde:NADP+ oxidoreductase (phosphorylating), EC 1.2.1.11
   Phosphate + NADP + L-Aspartate4-semialdehyde ⇌ H+ + NADPH + 4-Phospho-L-aspartate  (cytosol)
   Genes: Rectum_out_p_ctg_gfa_seq_fa_len_circular_754590_755555

grixazone biosynthesis
1. ATP:L-aspartate 4-phosphotransferase, EC 2.7.2.4
   ATP + L-Aspartate ⇌ ADP + 4-Phospho-L-aspartate  (cytosol)
2. L-Aspartate-4-semialdehyde:NADP+ oxidoreductase (phosphorylating), EC 1.2.1.11
   Phosphate + NADP + L-Aspartate4-semialdehyde ⇌ H+ + NADPH + 4-Phospho-L-aspartate  (cytosol)
   Genes: Rectum_out_p_ctg_gfa_seq_fa_len_circular_754590_755555

L-methionine biosynthesis IV
1. ATP:L-aspartate 4-phosphotransferase, EC 2.7.2.4
   ATP + L-Aspartate ⇌ ADP + 4-Phospho-L-aspartate  (cytosol)
2. L-Aspartate-4-semialdehyde:NADP+ oxidoreductase (phosphorylating), EC 1.2.1.11
   Phosphate + NADP + L-Aspartate4-semialdehyde ⇌ H+ + NADPH + 4-Phospho-L-aspartate  (cytosol)
   Genes: Rectum_out_p_ctg_gfa_seq_fa_len_circular_754590_755555

platensimycin biosynthesis
1. ATP:L-aspartate 4-phosphotransferase, EC 2.7.2.4
   ATP + L-Aspartate ⇌ ADP + 4-Phospho-L-aspartate  (cytosol)
2. L-Aspartate-4-semialdehyde:NADP+ oxidoreductase (phosphorylating), EC 1.2.1.11
   Phosphate + NADP + L-Aspartate4-semialdehyde ⇌ H+ + NADPH + 4-Phospho-L-aspartate  (cytosol)
   Genes: Rectum_out_p_ctg_gfa_seq_fa_len_circular_754590_755555

cremeomycin biosynthesis
1. ATP:L-aspartate 4-phosphotransferase, EC 2.7.2.4
   ATP + L-Aspartate ⇌ ADP + 4-Phospho-L-aspartate  (cytosol)
2. L-Aspartate-4-semialdehyde:NADP+ oxidoreductase (phosphorylating), EC 1.2.1.11
   Phosphate + NADP + L-Aspartate4-semialdehyde ⇌ H+ + NADPH + 4-Phospho-L-aspartate  (cytosol)
   Genes: Rectum_out_p_ctg_gfa_seq_fa_len_circular_754590_755555

PWY-6559-2
1. ATP:L-aspartate 4-phosphotransferase, EC 2.7.2.4
   ATP + L-Aspartate ⇌ ADP + 4-Phospho-L-aspartate  (cytosol)
2. L-Aspartate-4-semialdehyde:NADP+ oxidoreductase (phosphorylating), EC 1.2.1.11
   Phosphate + NADP + L-Aspartate4-semialdehyde ⇌ H+ + NADPH + 4-Phospho-L-aspartate  (cytosol)
   Genes: Rectum_out_p_ctg_gfa_seq_fa_len_circular_754590_755555

THRBIOSYN-GS
1. ATP:L-aspartate 4-phosphotransferase, EC 2.7.2.4
   ATP + L-Aspartate ⇌ ADP + 4-Phospho-L-aspartate  (cytosol)
2. L-Aspartate-4-semialdehyde:NADP+ oxidoreductase (phosphorylating), EC 1.2.1.11
   Phosphate + NADP + L-Aspartate4-semialdehyde ⇌ H+ + NADPH + 4-Phospho-L-aspartate  (cytosol)
   Genes: Rectum_out_p_ctg_gfa_seq_fa_len_circular_754590_755555

CMP phosphorylation
1. ATP:CMP phosphotransferase, EC 2.7.4.22, 2.7.4.14, 2.7.4.5
   H+ + ATP + CMP → ADP + CDP  (cytosol)
   Genes: Rectum_out_p_ctg_gfa_seq_fa_len_circular_930753_930058
2. ATP:dCMP phosphotransferase, EC 2.7.4.22, 2.7.4.14, 2.7.4.5
   H+ + ATP + dCMP ⇌ ADP + dCDP  (cytosol)
   Genes: Rectum_out_p_ctg_gfa_seq_fa_len_circular_930753_930058

L-arginine biosynthesis II (acetyl cycle)
1. hydrogen-carbonate:L-glutamine amido-ligase (ADP-forming, carbamate-phosphorylating), EC 6.3.5.5, 2.7.2.9
   H2O + 2 ATP + L-Glutamine + H2CO3 → Phosphate + 2 H+ + 2 ADP + Carbamoylphosphate + L-Glutamate  (cytosol)
   Genes: Rectum_out_p_ctg_gfa_seq_fa_len_circular_715629_712453 and Rectum_out_p_ctg_gfa_seq_fa_len_circular_716867_715797
2. rxn07456, EC 6.3.5.5, 2.7.2.9
   2 ATP + NH3 + H2CO3 → Phosphate + 2 H+ + 2 ADP + Carbamoylphosphate  (cytosol)
   Genes: Rectum_out_p_ctg_gfa_seq_fa_len_circular_715629_712453 and Rectum_out_p_ctg_gfa_seq_fa_len_circular_716867_715797

L-arginine biosynthesis III (via N-acetyl-L-citrulline)
1. hydrogen-carbonate:L-glutamine amido-ligase (ADP-forming, carbamate-phosphorylating), EC 6.3.5.5, 2.7.2.9
   H2O + 2 ATP + L-Glutamine + H2CO3 → Phosphate + 2 H+ + 2 ADP + Carbamoylphosphate + L-Glutamate  (cytosol)
   Genes: Rectum_out_p_ctg_gfa_seq_fa_len_circular_715629_712453 and Rectum_out_p_ctg_gfa_seq_fa_len_circular_716867_715797
2. rxn07456, EC 6.3.5.5, 2.7.2.9
   2 ATP + NH3 + H2CO3 → Phosphate + 2 H+ + 2 ADP + Carbamoylphosphate  (cytosol)
   Genes: Rectum_out_p_ctg_gfa_seq_fa_len_circular_715629_712453 and Rectum_out_p_ctg_gfa_seq_fa_len_circular_716867_715797

L-arginine biosynthesis IV (archaebacteria)
1. hydrogen-carbonate:L-glutamine amido-ligase (ADP-forming, carbamate-phosphorylating), EC 6.3.5.5, 2.7.2.9
   H2O + 2 ATP + L-Glutamine + H2CO3 → Phosphate + 2 H+ + 2 ADP + Carbamoylphosphate + L-Glutamate  (cytosol)
   Genes: Rectum_out_p_ctg_gfa_seq_fa_len_circular_715629_712453 and Rectum_out_p_ctg_gfa_seq_fa_len_circular_716867_715797
2. rxn07456, EC 6.3.5.5, 2.7.2.9
   2 ATP + NH3 + H2CO3 → Phosphate + 2 H+ + 2 ADP + Carbamoylphosphate  (cytosol)
   Genes: Rectum_out_p_ctg_gfa_seq_fa_len_circular_715629_712453 and Rectum_out_p_ctg_gfa_seq_fa_len_circular_716867_715797

ARGSYN-SUCC-PWY
1. hydrogen-carbonate:L-glutamine amido-ligase (ADP-forming, carbamate-phosphorylating), EC 6.3.5.5, 2.7.2.9
   H2O + 2 ATP + L-Glutamine + H2CO3 → Phosphate + 2 H+ + 2 ADP + Carbamoylphosphate + L-Glutamate  (cytosol)
   Genes: Rectum_out_p_ctg_gfa_seq_fa_len_circular_715629_712453 and Rectum_out_p_ctg_gfa_seq_fa_len_circular_716867_715797
2. rxn07456, EC 6.3.5.5, 2.7.2.9
   2 ATP + NH3 + H2CO3 → Phosphate + 2 H+ + 2 ADP + Carbamoylphosphate  (cytosol)
   Genes: Rectum_out_p_ctg_gfa_seq_fa_len_circular_715629_712453 and Rectum_out_p_ctg_gfa_seq_fa_len_circular_716867_715797

pyruvate fermentation to lactate
1. (S)-Lactate:NAD+ oxidoreductase, EC 1.1.1.27
   NAD + L-Lactate ⇌ H+ + Pyruvate + NADH  (cytosol)
   Genes: Rectum_out_p_ctg_gfa_seq_fa_len_circular_1587491_1586625 or Rectum_out_p_ctg_gfa_seq_fa_len_circular_1827580_1828509
2. 3-Mercaptolactate:NAD+ oxidoreductase, EC 1.1.1.27
   NAD + 3-Mercaptolactate ⇌ H+ + NADH + Mercaptopyruvate  (cytosol)
   Genes: Rectum_out_p_ctg_gfa_seq_fa_len_circular_1587491_1586625 or Rectum_out_p_ctg_gfa_seq_fa_len_circular_1827580_1828509

PWY-8086-GS
1. (S)-Lactate:NAD+ oxidoreductase, EC 1.1.1.27
   NAD + L-Lactate ⇌ H+ + Pyruvate + NADH  (cytosol)
   Genes: Rectum_out_p_ctg_gfa_seq_fa_len_circular_1587491_1586625 or Rectum_out_p_ctg_gfa_seq_fa_len_circular_1827580_1828509
2. 3-Mercaptolactate:NAD+ oxidoreductase, EC 1.1.1.27
   NAD + 3-Mercaptolactate ⇌ H+ + NADH + Mercaptopyruvate  (cytosol)
   Genes: Rectum_out_p_ctg_gfa_seq_fa_len_circular_1587491_1586625 or Rectum_out_p_ctg_gfa_seq_fa_len_circular_1827580_1828509

1,2-dichloroethane degradation
1. Acetaldehyde:NADP+ oxidoreductase, EC 1.2.1.5
   H2O + Acetaldehyde + NADP → 2 H+ + Acetate + NADPH  (cytosol)
   Genes: Rectum_out_p_ctg_gfa_seq_fa_len_circular_601505_600060
2. 6-Oxohexanoate:NADP oxidoreductase, EC 1.2.1.63
   H2O + NADP + 6-Oxohexanoate ⇌ 2 H+ + NADPH + Adipate  (cytosol)
   Genes: Rectum_out_p_ctg_gfa_seq_fa_len_circular_601514_600051

L-carnitine degradation III
1. Acetaldehyde:NADP+ oxidoreductase, EC 1.2.1.5
   H2O + Acetaldehyde + NADP → 2 H+ + Acetate + NADPH  (cytosol)
   Genes: Rectum_out_p_ctg_gfa_seq_fa_len_circular_601505_600060
2. 6-Oxohexanoate:NADP oxidoreductase, EC 1.2.1.63
   H2O + NADP + 6-Oxohexanoate ⇌ 2 H+ + NADPH + Adipate  (cytosol)
   Genes: Rectum_out_p_ctg_gfa_seq_fa_len_circular_601514_600051

4-aminobutanoate degradation I
1. Succinate-semialdehyde:NAD+ oxidoreductase, EC 1.2.1.24
   H2O + NAD + 4-Oxobutanoate → 2 H+ + NADH + Succinate  (cytosol)
   Genes: Rectum_out_p_ctg_gfa_seq_fa_len_circular_601505_600060

N-methylpyrrolidone degradation
1. Succinate-semialdehyde:NAD+ oxidoreductase, EC 1.2.1.24
   H2O + NAD + 4-Oxobutanoate → 2 H+ + NADH + Succinate  (cytosol)
   Genes: Rectum_out_p_ctg_gfa_seq_fa_len_circular_601505_600060

4-hydroxyphenylacetate degradation
1. Succinate-semialdehyde:NADP+ oxidoreductase, EC 1.2.1.79
   H2O + NADP + 4-Oxobutanoate → 2 H+ + NADPH + Succinate  (cytosol)
   Genes: Rectum_out_p_ctg_gfa_seq_fa_len_circular_601505_600060
2. 5-carboxymethyl-2-hydroxymuconic-semialdehyde:NAD+ oxidoreductase, EC 1.2.1.60
   H2O + NAD + 5-Carboxymethyl-2-hydroxymuconic semialdehyde ⇌ 2 H+ + NADH + 5-Carboxymethyl-2-hydroxymuconate  (cytosol)
   Genes: Rectum_out_p_ctg_gfa_seq_fa_len_circular_601505_600060

TCA cycle IV (2-oxoglutarate decarboxylase)
1. Succinate-semialdehyde:NADP+ oxidoreductase, EC 1.2.1.79
   H2O + NADP + 4-Oxobutanoate → 2 H+ + NADPH + Succinate  (cytosol)
   Genes: Rectum_out_p_ctg_gfa_seq_fa_len_circular_601505_600060

nicotine degradation I (pyridine pathway)
1. Succinate-semialdehyde:NADP+ oxidoreductase, EC 1.2.1.79
   H2O + NADP + 4-Oxobutanoate → 2 H+ + NADPH + Succinate  (cytosol)
   Genes: Rectum_out_p_ctg_gfa_seq_fa_len_circular_601505_600060

4-aminobutanoate degradation II
1. Succinate-semialdehyde:NADP+ oxidoreductase, EC 1.2.1.79
   H2O + NADP + 4-Oxobutanoate → 2 H+ + NADPH + Succinate  (cytosol)
   Genes: Rectum_out_p_ctg_gfa_seq_fa_len_circular_601505_600060

nicotine degradation II (pyrrolidine pathway)
1. Succinate-semialdehyde:NADP+ oxidoreductase, EC 1.2.1.79
   H2O + NADP + 4-Oxobutanoate → 2 H+ + NADPH + Succinate  (cytosol)
   Genes: Rectum_out_p_ctg_gfa_seq_fa_len_circular_601505_600060

jadomycin biosynthesis
1. Acetyl-CoA:carbon-dioxide ligase (ADP-forming), EC 6.4.1.2
   ATP + Acetyl-CoA + H2CO3 → Phosphate + H+ + ADP + Malonyl-CoA  (cytosol)
   Genes: Rectum_out_p_ctg_gfa_seq_fa_len_circular_240386_241195 and Rectum_out_p_ctg_gfa_seq_fa_len_circular_241351_242127

urea degradation I
1. Urea:carbon-dioxide ligase (ADP-forming), EC 6.3.4.6, 3.5.1.45
   ATP + H2CO3 + Urea → Phosphate + H+ + ADP + Allophanate  (cytosol)
   Genes: Rectum_out_p_ctg_gfa_seq_fa_len_circular_715629_712453
2. Urea carboxylase, EC 6.3.4.6, 3.5.1.45
   H2O + ATP + CO2 + Urea → Phosphate + 2 H+ + ADP + Allophanate  (cytosol)
   Genes: Rectum_out_p_ctg_gfa_seq_fa_len_circular_715629_712453

CDP-diacylglycerol biosynthesis II
1. sn-Glycerol-3-phosphate:NAD+ 2-oxidoreductase, EC 1.1.1.8
   H+ + NADH + Glycerone-phosphate → NAD + Glycerol-3-phosphate  (cytosol)
   Genes: Rectum_out_p_ctg_gfa_seq_fa_len_circular_278335_279297
2. sn-Glycerol-3-phosphate:NADP+ 2-oxidoreductase, EC 1.1.1.94
   H+ + NADPH + Glycerone-phosphate → NADP + Glycerol-3-phosphate  (cytosol)
   Genes: Rectum_out_p_ctg_gfa_seq_fa_len_circular_278335_279306

CDP-diacylglycerol biosynthesis I
1. sn-Glycerol-3-phosphate:NAD+ 2-oxidoreductase, EC 1.1.1.8
   H+ + NADH + Glycerone-phosphate → NAD + Glycerol-3-phosphate  (cytosol)
   Genes: Rectum_out_p_ctg_gfa_seq_fa_len_circular_278335_279297
2. sn-Glycerol-3-phosphate:NADP+ 2-oxidoreductase, EC 1.1.1.94
   H+ + NADPH + Glycerone-phosphate → NADP + Glycerol-3-phosphate  (cytosol)
   Genes: Rectum_out_p_ctg_gfa_seq_fa_len_circular_278335_279306

CDP-diacylglycerol biosynthesis III
1. sn-Glycerol-3-phosphate:NAD+ 2-oxidoreductase, EC 1.1.1.8
   H+ + NADH + Glycerone-phosphate → NAD + Glycerol-3-phosphate  (cytosol)
   Genes: Rectum_out_p_ctg_gfa_seq_fa_len_circular_278335_279297
2. sn-Glycerol-3-phosphate:NADP+ 2-oxidoreductase, EC 1.1.1.94
   H+ + NADPH + Glycerone-phosphate → NADP + Glycerol-3-phosphate  (cytosol)
   Genes: Rectum_out_p_ctg_gfa_seq_fa_len_circular_278335_279306

alginate biosynthesis II (bacterial)
1. GDP-D-mannose:NAD+ 6-oxidoreductase, EC 1.1.1.132
   H2O + 2 NAD + GDP-mannose ⇌ 3 H+ + 2 NADH + GDP-D-mannuronate  (cytosol)
   Genes: Rectum_out_p_ctg_gfa_seq_fa_len_circular_1779933_1781237 or Rectum_out_p_ctg_gfa_seq_fa_len_circular_763725_762436

PWY3
1. L-cysteinylglycine dipeptidase, EC 3.4.13.18
   H2O + Cys-Gly → Glycine + L-Cysteine  (cytosol)
   Genes: Rectum_out_p_ctg_gfa_seq_fa_len_circular_872452_871034

L-threonine degradation I
1. propanoyl-CoA:phosphate propanoyltransferase, EC 2.3.1.222
   Phosphate + Propionyl-CoA ⇌ CoA + Propionyl phosphate  (cytosol)
   Genes: Rectum_out_p_ctg_gfa_seq_fa_len_circular_377806_378795
2. ATP:branched-chain-fatty-acid 1-phosphotransferase, EC 2.7.2.7, 2.7.2.1, 2.7.2.15, 2.7.2.14
   H+ + ATP + Isobutyrate ⇌ ADP + 2-Methylpropionyl phosphate  (cytosol)
   Genes: Rectum_out_p_ctg_gfa_seq_fa_len_circular_378825_379994 or Rectum_out_p_ctg_gfa_seq_fa_len_circular_380256_381458

glycine biosynthesis I
1. 5,10-Methylenetetrahydrofolate:glycine hydroxymethyltransferase, EC 2.1.2.1
   H2O + Glycine + 5-10-Methylenetetrahydrofolate ⇌ Tetrahydrofolate + L-Serine  (cytosol)
2. 5,10-methylenetetrahydromethanopterin:glycine hydroxymethyltransferase, EC 2.1.2.1
   L-Serine + H4MPT → H2O + Glycine + 5,10-Methylenetetrahydromethanopterin  (cytosol) Closed in the default model.

glycine betaine degradation I
1. 5,10-Methylenetetrahydrofolate:glycine hydroxymethyltransferase, EC 2.1.2.1
   H2O + Glycine + 5-10-Methylenetetrahydrofolate ⇌ Tetrahydrofolate + L-Serine  (cytosol)
2. 5,10-methylenetetrahydromethanopterin:glycine hydroxymethyltransferase, EC 2.1.2.1
   L-Serine + H4MPT → H2O + Glycine + 5,10-Methylenetetrahydromethanopterin  (cytosol) Closed in the default model.

glycine betaine degradation III
1. 5,10-Methylenetetrahydrofolate:glycine hydroxymethyltransferase, EC 2.1.2.1
   H2O + Glycine + 5-10-Methylenetetrahydrofolate ⇌ Tetrahydrofolate + L-Serine  (cytosol)
2. 5,10-methylenetetrahydromethanopterin:glycine hydroxymethyltransferase, EC 2.1.2.1
   L-Serine + H4MPT → H2O + Glycine + 5,10-Methylenetetrahydromethanopterin  (cytosol) Closed in the default model.

pyrimidine nucleobases salvage I
1. UMP:diphosphate phospho-alpha-D-ribosyltransferase, EC 2.4.2.9
   Uracil + PRPP → PPi + H+ + UMP  (cytosol)
   Genes: Rectum_out_p_ctg_gfa_seq_fa_len_circular_450653_451264

PRPP biosynthesis
1. ATP:D-ribose-5-phosphate diphosphotransferase, EC 2.7.6.1
   ATP + ribose-5-phosphate → H+ + AMP + PRPP  (cytosol)
   Genes: Rectum_out_p_ctg_gfa_seq_fa_len_circular_916458_915529
2. ATP:D-ribose-5-phosphate diphosphotransferase, EC 2.7.6.1
   ATP + alpha-D-Ribose 5-phosphate → H+ + AMP + PRPP  (cytosol)
   Genes: Rectum_out_p_ctg_gfa_seq_fa_len_circular_916458_915529

galactitol degradation
1. ATP:D-tagatose-6-phosphate 1-phosphotransferase, EC 2.7.1.11
   ATP + D-Tagatose 6-phosphate → H+ + ADP + D-Tagatose 1,6-biphosphate  (cytosol)
   Genes: Rectum_out_p_ctg_gfa_seq_fa_len_circular_604693_603560
2. D-tagatose 1,6-bisphosphate D-glyceraldehyde-3-phosphate-lyase (glycerone-phosphate-forming), EC 4.1.2.40
   D-Tagatose 1,6-biphosphate ⇌ Glycerone-phosphate + Glyceraldehyde3-phosphate  (cytosol)
   Genes: Rectum_out_p_ctg_gfa_seq_fa_len_circular_541014_540094

lactose and galactose degradation I
1. ATP:D-tagatose-6-phosphate 1-phosphotransferase, EC 2.7.1.11
   ATP + D-Tagatose 6-phosphate → H+ + ADP + D-Tagatose 1,6-biphosphate  (cytosol)
   Genes: Rectum_out_p_ctg_gfa_seq_fa_len_circular_604693_603560
2. D-tagatose 1,6-bisphosphate D-glyceraldehyde-3-phosphate-lyase (glycerone-phosphate-forming), EC 4.1.2.40
   D-Tagatose 1,6-biphosphate ⇌ Glycerone-phosphate + Glyceraldehyde3-phosphate  (cytosol)
   Genes: Rectum_out_p_ctg_gfa_seq_fa_len_circular_541014_540094

N-acetyl-D-galactosamine degradation
1. ATP:D-tagatose-6-phosphate 1-phosphotransferase, EC 2.7.1.11
   ATP + D-Tagatose 6-phosphate → H+ + ADP + D-Tagatose 1,6-biphosphate  (cytosol)
   Genes: Rectum_out_p_ctg_gfa_seq_fa_len_circular_604693_603560
2. D-tagatose 1,6-bisphosphate D-glyceraldehyde-3-phosphate-lyase (glycerone-phosphate-forming), EC 4.1.2.40
   D-Tagatose 1,6-biphosphate ⇌ Glycerone-phosphate + Glyceraldehyde3-phosphate  (cytosol)
   Genes: Rectum_out_p_ctg_gfa_seq_fa_len_circular_541014_540094

D-galactosamine and N-acetyl-D-galactosamine degradation
1. ATP:D-tagatose-6-phosphate 1-phosphotransferase, EC 2.7.1.11
   ATP + D-Tagatose 6-phosphate → H+ + ADP + D-Tagatose 1,6-biphosphate  (cytosol)
   Genes: Rectum_out_p_ctg_gfa_seq_fa_len_circular_604693_603560
2. D-tagatose 1,6-bisphosphate D-glyceraldehyde-3-phosphate-lyase (glycerone-phosphate-forming), EC 4.1.2.40
   D-Tagatose 1,6-biphosphate ⇌ Glycerone-phosphate + Glyceraldehyde3-phosphate  (cytosol)
   Genes: Rectum_out_p_ctg_gfa_seq_fa_len_circular_541014_540094